Organism: Bos taurus
Category: Metabolite Pathway / Metabolic
Propagated by homology from SMP0026265

Description
A triglyceride (TG, triacylglycerol, TAG, or triacylglyceride) is an ester derived from glycerol and three fatty acids. Triglycerides are the main constituents of body fat in humans and other animals, as well as vegetable fat. They are also present in the blood to enable the bidirectional transference of adipose fat and blood glucose from the liver, and are a major component of human skin oils. (Wikipedia) De novo biosynthesis of triglycerides is also known as the phosphatidic acid pathway, and it is mainly associated with the liver and adipose tissue. All membrane-localized enzymes are coloured dark green in the image. First, dihydroxyacetone phosphate (or glycerone phosphate) from glycolysis is used by the cytosolic enzyme glycerol-3-phosphate dehydrogenase [NAD(+)] to synthesize sn-glycerol 3-phosphate. Second, the mitochondrial outer membrane enzyme glycerol-3-phosphate acyltransferase esterifies an acyl-group to the sn-1 position of sn-glycerol 3-phosphate to form 1-acyl-sn-glycerol 3-phosphate (lysophosphatidic acid or LPA). The next three steps are localized to the endoplasmic reticulum membrane. The enzyme 1-acyl-sn-glycerol-3-phosphate acyltransferase converts LPA into phosphatidic acid (1,2-diacyl-sn-glycerol 3-phosphate) by esterifying an acyl-group to the sn-2 position of the glycerol backbone. Next, magnesium-dependent phosphatidate phosphatase catalyzes the conversion of phosphatidic acid into diacylglycerol. Last, the enzyme diacylglycerol O-acyltransferase synthesizes triacylglycerol from diacylglycerol and a fatty acyl-CoA.

Reactions among these elements
1. PA(20:0/16:0) + Water => DG(20:0/16:0/0:0) + Phosphate; enzyme: Phosphatidate phosphatase
2. DG(20:0/16:0/0:0) + Heptadecanoyl-CoA => TG(20:0/16:0/17:0) + Coenzyme A; enzyme: Diacylglycerol O-acyltransferase
3. Dihydroxyacetone phosphate + NADH => Glycerol 3-phosphate + NAD; enzyme: Glycerol-3-phosphate dehydrogenase [NAD(+)], cytoplasmic (GPD1)
4. Eicosanoyl-CoA + Glycerol 3-phosphate => Coenzyme A + LysoPA(20:0/0:0); enzyme: Glycerol-3-phosphate acyltransferase (GNPAT)

Proteins
Glycerol-3-phosphate dehydrogenase [NAD(+)], cytoplasmic (GPD1, Q5EA88)

Metabolites
Coenzyme A; DG(20:0/16:0/0:0); Dihydroxyacetone phosphate; Eicosanoyl-CoA; Glycerol 3-phosphate; Heptadecanoyl-CoA; Hydrogen Ion; LysoPA(20:0/0:0); NAD; NADH; PA(20:0/16:0); Phosphate; TG(20:0/16:0/17:0); Water

References
PMID 16305752, PMID 16276094, PMID 11860120, PMID 19393038, PMID 11827942, PMID 12077321

Pathway: De Novo Triacylglycerol Biosynthesis TG(20:0/16:0/17:0) (SMP0158287)